modelPP_EST (edkerk/pcSecYeastSpecies): Reactions with no subsystem (part 121 of 129)
Organism: Komagataella phaffii GS115
18090 reactions and 849 genes.

reaction | equation | compartment | EC | gene rule | PMID
r_PAS_chr2-2_0326_subunit_degradation | 140 H2O + 140 ATP + PAS_chr2-2_0326_subunit → 140 H+ + 140 Phosphate + 7 L-Glutamine + 4 L-Glutamate + 140 ADP + 5 L-Methionine + 9 L-Serine + 13 L-Alanine + 5 L-Aspartate + 5 Glycine + L-Asparagine + 6 L-Arginine + L-Tryptophan + 17 L-Lysine + 4 L-Tyrosine + 3 L-Threonine + 7 L-Leucine + 2 L-Histidine + 10 L-Valine + 4 L-Proline + 6 L-Isoleucine | cytoplasm | - | - | -
PAS_chr2-2_0341_folding_c: PAS_chr2-2_0341 folding into c | PAS_chr2-2_0341_peptide → PAS_chr2-2_0341_folding | cytoplasm | - | - | -
PAS_chr2-2_0341_misfold_c: PAS_chr2-2_0341 Misfolding | PAS_chr2-2_0341_folding → PAS_chr2-2_0341_misfolding | cytoplasm | - | - | -
PAS_chr2-2_0341_degradation_misfolding_c: PAS_chr2-2_0341 Misfolding | PAS_chr2-2_0341_misfolding → PAS_chr2-2_0341_subunit | cytoplasm | - | - | -
r_PAS_chr2-2_0341_subunit_degradation | 404 H2O + 404 ATP + PAS_chr2-2_0341_subunit → 404 H+ + 404 Phosphate + 18 L-Glutamine + 20 L-Glutamate + 404 ADP + 14 L-Methionine + 24 L-Serine + 15 L-Alanine + 18 L-Aspartate + 25 Glycine + 16 L-Asparagine + 15 L-Arginine + 3 L-Tryptophan + 6 L-Phenylalanine + 17 L-Lysine + 8 L-Tyrosine + 15 L-Threonine + L-Cysteine + 34 L-Leucine + 9 L-Histidine + 27 L-Valine + 9 L-Proline + 18 L-Isoleucine | cytoplasm | - | - | -
PAS_chr2-2_0412_folding_c: PAS_chr2-2_0412 folding into c | PAS_chr2-2_0412_peptide → PAS_chr2-2_0412_folding | cytoplasm | - | - | -
PAS_chr2-2_0412_misfold_c: PAS_chr2-2_0412 Misfolding | PAS_chr2-2_0412_folding → PAS_chr2-2_0412_misfolding | cytoplasm | - | - | -
PAS_chr2-2_0412_degradation_misfolding_c: PAS_chr2-2_0412 Misfolding | PAS_chr2-2_0412_misfolding → PAS_chr2-2_0412_subunit | cytoplasm | - | - | -
r_PAS_chr2-2_0412_subunit_degradation | 258 H2O + 258 ATP + PAS_chr2-2_0412_subunit → 258 H+ + 258 Phosphate + 10 L-Glutamine + 20 L-Glutamate + 258 ADP + 7 L-Methionine + 11 L-Serine + 16 L-Alanine + 7 L-Aspartate + 5 Glycine + 10 L-Asparagine + 22 L-Arginine + L-Tryptophan + 9 L-Phenylalanine + 26 L-Lysine + 4 L-Tyrosine + 9 L-Threonine + 4 L-Cysteine + 15 L-Leucine + 3 L-Histidine + 10 L-Valine + 4 L-Proline + 7 L-Isoleucine | cytoplasm | - | - | -
PAS_chr2-2_0476_folding_c: PAS_chr2-2_0476 folding into c | PAS_chr2-2_0476_peptide → PAS_chr2-2_0476_folding | cytoplasm | - | - | -
PAS_chr2-2_0476_misfold_c: PAS_chr2-2_0476 Misfolding | PAS_chr2-2_0476_folding → PAS_chr2-2_0476_misfolding | cytoplasm | - | - | -
PAS_chr2-2_0476_degradation_misfolding_c: PAS_chr2-2_0476 Misfolding | PAS_chr2-2_0476_misfolding → PAS_chr2-2_0476_subunit | cytoplasm | - | - | -
r_PAS_chr2-2_0476_subunit_degradation | 534 H2O + 534 ATP + PAS_chr2-2_0476_subunit → 534 H+ + 534 Phosphate + 7 L-Glutamine + 60 L-Glutamate + 534 ADP + 4 L-Methionine + 29 L-Serine + 18 L-Alanine + 48 L-Aspartate + 29 Glycine + 11 L-Asparagine + 7 L-Arginine + L-Tryptophan + 11 L-Phenylalanine + 52 L-Lysine + 10 L-Tyrosine + 20 L-Threonine + L-Cysteine + 27 L-Leucine + 2 L-Histidine + 25 L-Valine + 25 L-Proline + 25 L-Isoleucine | cytoplasm | - | - | -
PAS_chr3_0038_folding_c: PAS_chr3_0038 folding into c | PAS_chr3_0038_peptide → PAS_chr3_0038_folding | cytoplasm | - | - | -
PAS_chr3_0038_misfold_c: PAS_chr3_0038 Misfolding | PAS_chr3_0038_folding → PAS_chr3_0038_misfolding | cytoplasm | - | - | -
PAS_chr3_0038_degradation_misfolding_c: PAS_chr3_0038 Misfolding | PAS_chr3_0038_misfolding → PAS_chr3_0038_subunit | cytoplasm | - | - | -
r_PAS_chr3_0038_subunit_degradation | 390 H2O + 390 ATP + PAS_chr3_0038_subunit → 390 H+ + 390 Phosphate + 19 L-Glutamine + 36 L-Glutamate + 390 ADP + 6 L-Methionine + 20 L-Serine + 12 L-Alanine + 12 L-Aspartate + 11 Glycine + 14 L-Asparagine + 20 L-Arginine + L-Tryptophan + 10 L-Phenylalanine + 28 L-Lysine + 5 L-Tyrosine + 10 L-Threonine + L-Cysteine + 31 L-Leucine + 5 L-Histidine + 26 L-Valine + 14 L-Proline + 20 L-Isoleucine | cytoplasm | - | - | -
PAS_chr3_0054_folding_c: PAS_chr3_0054 folding into c | PAS_chr3_0054_peptide → PAS_chr3_0054_folding | cytoplasm | - | - | -
PAS_chr3_0054_misfold_c: PAS_chr3_0054 Misfolding | PAS_chr3_0054_folding → PAS_chr3_0054_misfolding | cytoplasm | - | - | -
PAS_chr3_0054_degradation_misfolding_c: PAS_chr3_0054 Misfolding | PAS_chr3_0054_misfolding → PAS_chr3_0054_subunit | cytoplasm | - | - | -
r_PAS_chr3_0054_subunit_degradation | 235 H2O + 235 ATP + PAS_chr3_0054_subunit → 235 H+ + 235 Phosphate + 7 L-Glutamine + 13 L-Glutamate + 235 ADP + 5 L-Methionine + 11 L-Serine + 9 L-Alanine + 7 L-Aspartate + 6 Glycine + 4 L-Asparagine + 18 L-Arginine + 2 L-Tryptophan + 8 L-Phenylalanine + 16 L-Lysine + 11 L-Tyrosine + 13 L-Threonine + 12 L-Leucine + 5 L-Histidine + 15 L-Valine + 10 L-Proline + 10 L-Isoleucine | cytoplasm | - | - | -
PAS_chr3_0091_folding_c: PAS_chr3_0091 folding into c | PAS_chr3_0091_peptide → PAS_chr3_0091_folding | cytoplasm | - | - | -
PAS_chr3_0091_misfold_c: PAS_chr3_0091 Misfolding | PAS_chr3_0091_folding → PAS_chr3_0091_misfolding | cytoplasm | - | - | -
PAS_chr3_0091_degradation_misfolding_c: PAS_chr3_0091 Misfolding | PAS_chr3_0091_misfolding → PAS_chr3_0091_subunit | cytoplasm | - | - | -
r_PAS_chr3_0091_subunit_degradation | 265 H2O + 265 ATP + PAS_chr3_0091_subunit → 265 H+ + 265 Phosphate + 9 L-Glutamine + 15 L-Glutamate + 265 ADP + 4 L-Methionine + 10 L-Serine + 28 L-Alanine + 5 L-Aspartate + 10 Glycine + 9 L-Asparagine + 29 L-Arginine + 2 L-Tryptophan + 3 L-Phenylalanine + 24 L-Lysine + 5 L-Tyrosine + 9 L-Threonine + 15 L-Leucine + 7 L-Histidine + 7 L-Valine + 4 L-Proline + 10 L-Isoleucine | cytoplasm | - | - | -
PAS_chr3_0117_folding_c: PAS_chr3_0117 folding into c | PAS_chr3_0117_peptide → PAS_chr3_0117_folding | cytoplasm | - | - | -
PAS_chr3_0117_misfold_c: PAS_chr3_0117 Misfolding | PAS_chr3_0117_folding → PAS_chr3_0117_misfolding | cytoplasm | - | - | -
PAS_chr3_0117_degradation_misfolding_c: PAS_chr3_0117 Misfolding | PAS_chr3_0117_misfolding → PAS_chr3_0117_subunit | cytoplasm | - | - | -
r_PAS_chr3_0117_subunit_degradation | 1664 H2O + 1664 ATP + PAS_chr3_0117_subunit → 1664 H+ + 1664 Phosphate + 58 L-Glutamine + 103 L-Glutamate + 1664 ADP + 8 L-Methionine + 115 L-Serine + 58 L-Alanine + 93 L-Aspartate + 36 Glycine + 65 L-Asparagine + 60 L-Arginine + 7 L-Tryptophan + 73 L-Phenylalanine + 77 L-Lysine + 52 L-Tyrosine + 75 L-Threonine + 15 L-Cysteine + 140 L-Leucine + 22 L-Histidine + 69 L-Valine + 65 L-Proline + 90 L-Isoleucine | cytoplasm | - | - | -
PAS_chr3_0194_folding_c: PAS_chr3_0194 folding into c | PAS_chr3_0194_peptide → PAS_chr3_0194_folding | cytoplasm | - | - | -
PAS_chr3_0194_misfold_c: PAS_chr3_0194 Misfolding | PAS_chr3_0194_folding → PAS_chr3_0194_misfolding | cytoplasm | - | - | -
PAS_chr3_0194_degradation_misfolding_c: PAS_chr3_0194 Misfolding | PAS_chr3_0194_misfolding → PAS_chr3_0194_subunit | cytoplasm | - | - | -
r_PAS_chr3_0194_subunit_degradation | 137 H2O + 137 ATP + PAS_chr3_0194_subunit → 137 H+ + 137 Phosphate + 11 L-Glutamine + 2 L-Glutamate + 137 ADP + 2 L-Methionine + 2 L-Serine + 8 L-Alanine + 2 L-Aspartate + 9 Glycine + L-Asparagine + 7 L-Arginine + 5 L-Phenylalanine + 22 L-Lysine + 3 L-Tyrosine + 8 L-Threonine + 5 L-Cysteine + 7 L-Leucine + 4 L-Histidine + 7 L-Valine + L-Proline + L-Isoleucine | cytoplasm | - | - | -
PAS_chr3_0202_folding_c: PAS_chr3_0202 folding into c | PAS_chr3_0202_peptide → PAS_chr3_0202_folding | cytoplasm | - | - | -
PAS_chr3_0202_misfold_c: PAS_chr3_0202 Misfolding | PAS_chr3_0202_folding → PAS_chr3_0202_misfolding | cytoplasm | - | - | -
PAS_chr3_0202_degradation_misfolding_c: PAS_chr3_0202 Misfolding | PAS_chr3_0202_misfolding → PAS_chr3_0202_subunit | cytoplasm | - | - | -
r_PAS_chr3_0202_subunit_degradation | 633 H2O + 633 ATP + PAS_chr3_0202_subunit → 633 H+ + 633 Phosphate + 24 L-Glutamine + 30 L-Glutamate + 633 ADP + 15 L-Methionine + 31 L-Serine + 30 L-Alanine + 26 L-Aspartate + 30 Glycine + 28 L-Asparagine + 19 L-Arginine + 8 L-Tryptophan + 23 L-Phenylalanine + 44 L-Lysine + 16 L-Tyrosine + 24 L-Threonine + 5 L-Cysteine + 49 L-Leucine + 10 L-Histidine + 23 L-Valine + 27 L-Proline + 26 L-Isoleucine | cytoplasm | - | - | -
PAS_chr3_0223_folding_c: PAS_chr3_0223 folding into c | PAS_chr3_0223_peptide → PAS_chr3_0223_folding | cytoplasm | - | - | -
PAS_chr3_0223_misfold_c: PAS_chr3_0223 Misfolding | PAS_chr3_0223_folding → PAS_chr3_0223_misfolding | cytoplasm | - | - | -
PAS_chr3_0223_degradation_misfolding_c: PAS_chr3_0223 Misfolding | PAS_chr3_0223_misfolding → PAS_chr3_0223_subunit | cytoplasm | - | - | -
r_PAS_chr3_0223_subunit_degradation | 611 H2O + 611 ATP + PAS_chr3_0223_subunit → 611 H+ + 611 Phosphate + 14 L-Glutamine + 34 L-Glutamate + 611 ADP + 7 L-Methionine + 37 L-Serine + 32 L-Alanine + 30 L-Aspartate + 13 Glycine + 24 L-Asparagine + 30 L-Arginine + L-Tryptophan + 16 L-Phenylalanine + 29 L-Lysine + 22 L-Tyrosine + 27 L-Threonine + 2 L-Cysteine + 63 L-Leucine + 12 L-Histidine + 27 L-Valine + 15 L-Proline + 36 L-Isoleucine | cytoplasm | - | - | -
PAS_chr3_0290_Post_translation_PSTA_sec_RAC_complex | PAS_chr3_0290_peptide → PAS_chr3_0290_translocate_1 | cytoplasm | - | - | -
PAS_chr3_0290_Post_translation_PSTA_sec_Ssa1_Ydj1_Snl1_complex | H2O + ATP + PAS_chr3_0290_translocate_1 → H+ + Phosphate + ADP + PAS_chr3_0290_translocate_2 | cytoplasm | - | - | -
PAS_chr3_0290_Post_translation_PSTA_sec_SEC61SEC63C_complex | PAS_chr3_0290_translocate_2 → PAS_chr3_0290_translocate_3 | cytoplasm | - | - | -
PAS_chr3_0290_OG_EROG_sec_Pmt2p_Pmt5p_Pmt1p_Pmt6p_Pmt4p_complex: PAS_chr3_0290_OG_EROG_Pmt2p_Pmt5p_Pmt1p_Pmt6p_Pmt4p_complex ER O-glycosylation | 3 Dolichyl phosphate D-mannose + PAS_chr3_0290 → 3 Dolichyl phosphate + PAS_chr3_0290_OG_M1 | endoplasmic reticulum | - | - | -
PAS_chr3_0290_ERNG_NG_sec_OSTC_complex: PAS_chr3_0290_OG_M1_ERNG_NG_OSTC_complex ER N-glycosylation | (Glc)3(GlcNAc)2(Man)9(PP-Dol)1 + PAS_chr3_0290_OG_M1 → Dolichyl phosphate + PAS_chr3_0290_OG_M1_G3M9 | endoplasmic reticulum | - | - | -
PAS_chr3_0290_ERNG_FLI_NG_sec_Cwh41p_complex: PAS_chr3_0290_OG_M1_ERNG_FLI_NG_Cwh41p_complex ER Glycan trimming I | H2O + PAS_chr3_0290_OG_M1_G3M9 → D-Glucose + PAS_chr3_0290_OG_M1_G2M9 | endoplasmic reticulum | - | - | -
PAS_chr3_0290_ERNG_FLII_NG_sec_Rot2p_complex: PAS_chr3_0290_OG_M1_ERNG_FLII_NG_Rot2p_complex ER Glycan trimming II | H2O + PAS_chr3_0290_OG_M1_G2M9 → D-Glucose + PAS_chr3_0290_OG_M1_G1M9 | endoplasmic reticulum | - | - | -
PAS_chr3_0290_ERNG_FLIII_NG_sec_Rot2p_complex: PAS_chr3_0290_OG_M1_ERNG_FLIII_NG_Rot2p_complex ER Glycan trimming III | H2O + PAS_chr3_0290_OG_M1_G1M9 → D-Glucose + PAS_chr3_0290_OG_M1_M9 | endoplasmic reticulum | - | - | -
PAS_chr3_0290_ERNG_FLIV_NG_sec_Mns1p_complex: PAS_chr3_0290_OG_M1_ERNG_FLIV_NG_Mns1p_complex ER demanosylation I | H2O + PAS_chr3_0290_OG_M1_M9 → D-Mannose + PAS_chr3_0290_OG_M1_M8 | endoplasmic reticulum | - | - | -
PAS_chr3_0290_COPII_TransM_ERGL1B_sec_Sec12p_Sar1p_Sec23p_Sec24p_Bet1p_Bos1p_complex: PAS_chr3_0290_OG_M1_M8_COPII_TransM_ERGL1B_sec_Sec12p_Sar1p_Sec23p_Sec24p_Bet1p_Bos1p_complex Pre budding complex forming for soluble proteins | H2O + GTP + PAS_chr3_0290_OG_M1_M8 → Phosphate + H+ + GDP + PAS_chr3_0290_OG_M1_M8_COP_coated | endoplasmic reticulum | - | - | -
PAS_chr3_0290_COPII_TransM_ERGL1B_sec_Sec12p_Sar1p_Shl23p_Lst1p_Bet1p_Bos1p_complex: PAS_chr3_0290_OG_M1_M8_COPII_TransM_ERGL1B_sec_Sec12p_Sar1p_Shl23p_Lst1p_Bet1p_Bos1p_complex Pre budding complex forming for soluble proteins | H2O + GTP + PAS_chr3_0290_OG_M1_M8 → Phosphate + H+ + GDP + PAS_chr3_0290_OG_M1_M8_COP_coated | endoplasmic reticulum | - | - | -
PAS_chr3_0290_misfold_ERAD_sec_Kar2p_complex: PAS chr3 0290 OG M1 M9 ERAD misfold sec Kar2p complex | 7 ATP + 7 H2O + PAS_chr3_0290_OG_M1_M9 → 7 ADP + 7 Phosphate + 7 H+ + PAS_chr3_0290_OG_M1_M9_misf | endoplasmic reticulum | - | - | -
PAS_chr3_0290_ERAD2B: PAS chr3 0290 OG M1 M9 ERAD2B | PAS_chr3_0290_OG_M1_M9_misf → PAS_chr3_0290_OG_M1_M9_misf_G1 | endoplasmic reticulum | - | - | -
PAS_chr3_0290_ERAD3A_sec_Mns1p_complex: PAS_chr3_0290_OG_M1_M9_ER demanosylation_s_ERAD3A_sec_Mns1p_complex | H2O + PAS_chr3_0290_OG_M1_M9_misf_G1 → D-Mannose + PAS_chr3_0290_OG_M1_M9_misf_G2 | endoplasmic reticulum | - | - | -
PAS_chr3_0290_ERAD4A_sec_Mnl1p_Pdi1p_complex: PAS_chr3_0290_OG_M1_M9_ERNG_FL_NG_Htm1p_Pdi1P complex ER demanosylation | H2O + PAS_chr3_0290_OG_M1_M9_misf_G2 → D-Mannose + PAS_chr3_0290_OG_M1_M9_misf_G3 | endoplasmic reticulum | - | - | -
PAS_chr3_0290_ERAD5B: PAS chr3 0290 OG M1 M9 GPImisfoldII | PAS_chr3_0290_OG_M1_M9_misf_G3 → PAS_chr3_0290_OG_M1_M9_misf_G4 | endoplasmic reticulum | - | - | -
PAS_chr3_0290_ERADL_sec_Ubc6p_Ubc7p_Yos9p_Hrd1p_Hrd3p_Der1p_Usa1p_complex: PAS_chr3_0290_OG_M1_M9_Survaliancecplx formation of misfoled protein_Yos9p_Hrd3p_Hrd1p_Usa1p_Der1p | PAS_chr3_0290_OG_M1_M9_misf_G4 → PAS_chr3_0290_OG_M1_M9_misf_G5 | endoplasmic reticulum | - | - | -
PAS_chr3_0290_cycle_accumulation: PAS chr3 0290 OG M1 M9 cycle accumulation | PAS_chr3_0290_OG_M1_M9_misf → PAS_chr3_0290_OG_M1_M9_misf2 | endoplasmic reticulum | - | - | -
PAS_chr3_0290_cycle_accumulation_sec_acc_Kar2p_complex: PAS chr3 0290 OG M1 M9 cycle accumulation sec acc kar2p complex | 70 ATP + 70 H2O + PAS_chr3_0290_OG_M1_M9_misf2 → 70 ADP + 70 Phosphate + 70 H+ + PAS_chr3_0290_OG_M1_M9_misfolding_acc | endoplasmic reticulum | - | - | -
PAS_chr3_0335_folding_c: PAS_chr3_0335 folding into c | PAS_chr3_0335_peptide → PAS_chr3_0335_folding | cytoplasm | - | - | -
PAS_chr3_0335_misfold_c: PAS_chr3_0335 Misfolding | PAS_chr3_0335_folding → PAS_chr3_0335_misfolding | cytoplasm | - | - | -
PAS_chr3_0335_degradation_misfolding_c: PAS_chr3_0335 Misfolding | PAS_chr3_0335_misfolding → PAS_chr3_0335_subunit | cytoplasm | - | - | -
r_PAS_chr3_0335_subunit_degradation | 119 H2O + 119 ATP + PAS_chr3_0335_subunit → 119 H+ + 119 Phosphate + 4 L-Glutamine + 3 L-Glutamate + 119 ADP + 3 L-Methionine + 6 L-Serine + 13 L-Alanine + L-Aspartate + 8 Glycine + 8 L-Arginine + L-Tryptophan + L-Phenylalanine + 14 L-Lysine + 4 L-Tyrosine + 9 L-Threonine + 5 L-Cysteine + 3 L-Leucine + L-Histidine + 6 L-Valine + 3 L-Isoleucine | cytoplasm | - | - | -
PAS_chr3_0432_folding_c: PAS_chr3_0432 folding into c | PAS_chr3_0432_peptide → PAS_chr3_0432_folding | cytoplasm | - | - | -
PAS_chr3_0432_misfold_c: PAS_chr3_0432 Misfolding | PAS_chr3_0432_folding → PAS_chr3_0432_misfolding | cytoplasm | - | - | -
PAS_chr3_0432_degradation_misfolding_c: PAS_chr3_0432 Misfolding | PAS_chr3_0432_misfolding → PAS_chr3_0432_subunit | cytoplasm | - | - | -
r_PAS_chr3_0432_subunit_degradation | 1886 H2O + 1886 ATP + PAS_chr3_0432_subunit → 1886 H+ + 1886 Phosphate + 73 L-Glutamine + 113 L-Glutamate + 1886 ADP + 22 L-Methionine + 105 L-Serine + 73 L-Alanine + 77 L-Aspartate + 83 Glycine + 74 L-Asparagine + 70 L-Arginine + 13 L-Tryptophan + 73 L-Phenylalanine + 110 L-Lysine + 52 L-Tyrosine + 78 L-Threonine + 7 L-Cysteine + 127 L-Leucine + 31 L-Histidine + 103 L-Valine + 74 L-Proline + 94 L-Isoleucine | cytoplasm | - | - | -
PAS_chr3_0450_folding_c: PAS_chr3_0450 folding into c | PAS_chr3_0450_peptide → PAS_chr3_0450_folding | cytoplasm | - | - | -
PAS_chr3_0450_misfold_c: PAS_chr3_0450 Misfolding | PAS_chr3_0450_folding → PAS_chr3_0450_misfolding | cytoplasm | - | - | -
PAS_chr3_0450_degradation_misfolding_c: PAS_chr3_0450 Misfolding | PAS_chr3_0450_misfolding → PAS_chr3_0450_subunit | cytoplasm | - | - | -
r_PAS_chr3_0450_subunit_degradation | 328 H2O + 328 ATP + PAS_chr3_0450_subunit → 328 H+ + 328 Phosphate + 12 L-Glutamine + 20 L-Glutamate + 328 ADP + 3 L-Methionine + 16 L-Serine + 25 L-Alanine + 14 L-Aspartate + 16 Glycine + 11 L-Asparagine + 13 L-Arginine + L-Tryptophan + 6 L-Phenylalanine + 20 L-Lysine + 8 L-Tyrosine + 14 L-Threonine + L-Cysteine + 22 L-Leucine + 3 L-Histidine + 24 L-Valine + 8 L-Proline + 17 L-Isoleucine | cytoplasm | - | - | -
PAS_chr3_0457_folding_c: PAS_chr3_0457 folding into c | PAS_chr3_0457_peptide → PAS_chr3_0457_folding | cytoplasm | - | - | -
PAS_chr3_0457_misfold_c: PAS_chr3_0457 Misfolding | PAS_chr3_0457_folding → PAS_chr3_0457_misfolding | cytoplasm | - | - | -
PAS_chr3_0457_degradation_misfolding_c: PAS_chr3_0457 Misfolding | PAS_chr3_0457_misfolding → PAS_chr3_0457_subunit | cytoplasm | - | - | -
r_PAS_chr3_0457_subunit_degradation | 521 H2O + 521 ATP + PAS_chr3_0457_subunit → 521 H+ + 521 Phosphate + 14 L-Glutamine + 29 L-Glutamate + 521 ADP + 5 L-Methionine + 25 L-Serine + 29 L-Alanine + 31 L-Aspartate + 22 Glycine + 22 L-Asparagine + 10 L-Arginine + 3 L-Tryptophan + 14 L-Phenylalanine + 38 L-Lysine + 22 L-Tyrosine + 18 L-Threonine + 4 L-Cysteine + 53 L-Leucine + 7 L-Histidine + 18 L-Valine + 11 L-Proline + 27 L-Isoleucine | cytoplasm | - | - | -
PAS_chr3_0549_folding_c: PAS_chr3_0549 folding into c | PAS_chr3_0549_peptide → PAS_chr3_0549_folding | cytoplasm | - | - | -
PAS_chr3_0549_misfold_c: PAS_chr3_0549 Misfolding | PAS_chr3_0549_folding → PAS_chr3_0549_misfolding | cytoplasm | - | - | -
PAS_chr3_0549_degradation_misfolding_c: PAS_chr3_0549 Misfolding | PAS_chr3_0549_misfolding → PAS_chr3_0549_subunit | cytoplasm | - | - | -
r_PAS_chr3_0549_subunit_degradation | 430 H2O + 430 ATP + PAS_chr3_0549_subunit → 430 H+ + 430 Phosphate + 7 L-Glutamine + 24 L-Glutamate + 430 ADP + 10 L-Methionine + 19 L-Serine + 15 L-Alanine + 25 L-Aspartate + 13 Glycine + 12 L-Asparagine + 19 L-Arginine + 4 L-Tryptophan + 16 L-Phenylalanine + 29 L-Lysine + 23 L-Tyrosine + 13 L-Threonine + 2 L-Cysteine + 34 L-Leucine + 10 L-Histidine + 25 L-Valine + 15 L-Proline + 17 L-Isoleucine | cytoplasm | - | - | -
PAS_chr3_0596_folding_c: PAS_chr3_0596 folding into c | PAS_chr3_0596_peptide → PAS_chr3_0596_folding | cytoplasm | - | - | -
PAS_chr3_0596_misfold_c: PAS_chr3_0596 Misfolding | PAS_chr3_0596_folding → PAS_chr3_0596_misfolding | cytoplasm | - | - | -
PAS_chr3_0596_degradation_misfolding_c: PAS_chr3_0596 Misfolding | PAS_chr3_0596_misfolding → PAS_chr3_0596_subunit | cytoplasm | - | - | -
r_PAS_chr3_0596_subunit_degradation | 113 H2O + 113 ATP + PAS_chr3_0596_subunit → 113 H+ + 113 Phosphate + 3 L-Glutamine + 6 L-Glutamate + 113 ADP + 2 L-Methionine + 7 L-Serine + 9 L-Alanine + 6 L-Aspartate + 6 Glycine + 8 L-Asparagine + 8 L-Arginine + L-Tryptophan + L-Phenylalanine + 4 L-Lysine + 3 L-Tyrosine + 3 L-Threonine + L-Cysteine + 7 L-Leucine + L-Histidine + 6 L-Valine + L-Proline + 5 L-Isoleucine | cytoplasm | - | - | -
PAS_chr3_0672_folding_c: PAS_chr3_0672 folding into c | PAS_chr3_0672_peptide → PAS_chr3_0672_folding | cytoplasm | - | - | -
PAS_chr3_0672_misfold_c: PAS_chr3_0672 Misfolding | PAS_chr3_0672_folding → PAS_chr3_0672_misfolding | cytoplasm | - | - | -
PAS_chr3_0672_degradation_misfolding_c: PAS_chr3_0672 Misfolding | PAS_chr3_0672_misfolding → PAS_chr3_0672_subunit | cytoplasm | - | - | -
r_PAS_chr3_0672_subunit_degradation | 1077 H2O + 1077 ATP + PAS_chr3_0672_subunit → 1077 H+ + 1077 Phosphate + 32 L-Glutamine + 64 L-Glutamate + 1077 ADP + 20 L-Methionine + 60 L-Serine + 46 L-Alanine + 50 L-Aspartate + 40 Glycine + 40 L-Asparagine + 45 L-Arginine + 5 L-Tryptophan + 27 L-Phenylalanine + 68 L-Lysine + 20 L-Tyrosine + 45 L-Threonine + 7 L-Cysteine + 90 L-Leucine + 11 L-Histidine + 61 L-Valine + 41 L-Proline + 58 L-Isoleucine | cytoplasm | - | - | -
PAS_chr3_0699_folding_c: PAS_chr3_0699 folding into c | PAS_chr3_0699_peptide → PAS_chr3_0699_folding | cytoplasm | - | - | -
PAS_chr3_0699_misfold_c: PAS_chr3_0699 Misfolding | PAS_chr3_0699_folding → PAS_chr3_0699_misfolding | cytoplasm | - | - | -
PAS_chr3_0699_degradation_misfolding_c: PAS_chr3_0699 Misfolding | PAS_chr3_0699_misfolding → PAS_chr3_0699_subunit | cytoplasm | - | - | -
r_PAS_chr3_0699_subunit_degradation | 334 H2O + 334 ATP + PAS_chr3_0699_subunit → 334 H+ + 334 Phosphate + 11 L-Glutamine + 23 L-Glutamate + 334 ADP + 3 L-Methionine + 17 L-Serine + 20 L-Alanine + 21 L-Aspartate + 24 Glycine + 11 L-Asparagine + 13 L-Arginine + 2 L-Tryptophan + 8 L-Phenylalanine + 15 L-Lysine + 11 L-Tyrosine + 7 L-Threonine + 3 L-Cysteine + 14 L-Leucine + 5 L-Histidine + 21 L-Valine + 8 L-Proline + 21 L-Isoleucine | cytoplasm | - | - | -
PAS_chr3_0710_folding_c: PAS_chr3_0710 folding into c | PAS_chr3_0710_peptide → PAS_chr3_0710_folding | cytoplasm | - | - | -
PAS_chr3_0710_misfold_c: PAS_chr3_0710 Misfolding | PAS_chr3_0710_folding → PAS_chr3_0710_misfolding | cytoplasm | - | - | -
PAS_chr3_0710_degradation_misfolding_c: PAS_chr3_0710 Misfolding | PAS_chr3_0710_misfolding → PAS_chr3_0710_subunit | cytoplasm | - | - | -
r_PAS_chr3_0710_subunit_degradation | 191 H2O + 191 ATP + PAS_chr3_0710_subunit → 191 H+ + 191 Phosphate + 3 L-Glutamine + 4 L-Glutamate + 191 ADP + 3 L-Methionine + 13 L-Serine + 11 L-Alanine + 12 L-Aspartate + 7 Glycine + 5 L-Asparagine + 3 L-Arginine + 3 L-Tryptophan + 5 L-Phenylalanine + 12 L-Lysine + 7 L-Tyrosine + 8 L-Threonine + 3 L-Cysteine + 12 L-Leucine + 4 L-Histidine + 5 L-Valine + 15 L-Proline + 13 L-Isoleucine | cytoplasm | - | - | -
PAS_chr3_0748_folding_c: PAS_chr3_0748 folding into c | PAS_chr3_0748_peptide → PAS_chr3_0748_folding | cytoplasm | - | - | -
PAS_chr3_0748_misfold_c: PAS_chr3_0748 Misfolding | PAS_chr3_0748_folding → PAS_chr3_0748_misfolding | cytoplasm | - | - | -
PAS_chr3_0748_degradation_misfolding_c: PAS_chr3_0748 Misfolding | PAS_chr3_0748_misfolding → PAS_chr3_0748_subunit | cytoplasm | - | - | -
r_PAS_chr3_0748_subunit_degradation | 280 H2O + 280 ATP + PAS_chr3_0748_subunit → 280 H+ + 280 Phosphate + 6 L-Glutamine + 10 L-Glutamate + 280 ADP + 5 L-Methionine + 15 L-Serine + 21 L-Alanine + 12 L-Aspartate + 22 Glycine + 11 L-Asparagine + 6 L-Arginine + 2 L-Tryptophan + 6 L-Phenylalanine + 14 L-Lysine + 11 L-Tyrosine + 16 L-Threonine + 5 L-Cysteine + 12 L-Leucine + 5 L-Histidine + 16 L-Valine + 4 L-Proline + 18 L-Isoleucine | cytoplasm | - | - | -
PAS_chr3_0762_folding_c: PAS_chr3_0762 folding into c | PAS_chr3_0762_peptide → PAS_chr3_0762_folding | cytoplasm | - | - | -
PAS_chr3_0762_misfold_c: PAS_chr3_0762 Misfolding | PAS_chr3_0762_folding → PAS_chr3_0762_misfolding | cytoplasm | - | - | -
PAS_chr3_0762_degradation_misfolding_c: PAS_chr3_0762 Misfolding | PAS_chr3_0762_misfolding → PAS_chr3_0762_subunit | cytoplasm | - | - | -
r_PAS_chr3_0762_subunit_degradation | 287 H2O + 287 ATP + PAS_chr3_0762_subunit → 287 H+ + 287 Phosphate + 10 L-Glutamine + 17 L-Glutamate + 287 ADP + 4 L-Methionine + 15 L-Serine + 24 L-Alanine + 10 L-Aspartate + 9 Glycine + 11 L-Asparagine + 17 L-Arginine + L-Tryptophan + 5 L-Phenylalanine + 16 L-Lysine + 5 L-Tyrosine + 11 L-Threonine + 2 L-Cysteine + 17 L-Leucine + 3 L-Histidine + 21 L-Valine + 6 L-Proline + 18 L-Isoleucine | cytoplasm | - | - | -
PAS_chr3_0776_folding_c: PAS_chr3_0776 folding into c | PAS_chr3_0776_peptide → PAS_chr3_0776_folding | cytoplasm | - | - | -
PAS_chr3_0776_misfold_c: PAS_chr3_0776 Misfolding | PAS_chr3_0776_folding → PAS_chr3_0776_misfolding | cytoplasm | - | - | -
PAS_chr3_0776_degradation_misfolding_c: PAS_chr3_0776 Misfolding | PAS_chr3_0776_misfolding → PAS_chr3_0776_subunit | cytoplasm | - | - | -
r_PAS_chr3_0776_subunit_degradation | 2741 H2O + 2741 ATP + PAS_chr3_0776_subunit → 2741 H+ + 2741 Phosphate + 74 L-Glutamine + 137 L-Glutamate + 2741 ADP + 33 L-Methionine + 205 L-Serine + 88 L-Alanine + 123 L-Aspartate + 72 Glycine + 125 L-Asparagine + 61 L-Arginine + 20 L-Tryptophan + 114 L-Phenylalanine + 155 L-Lysine + 89 L-Tyrosine + 106 L-Threonine + 25 L-Cysteine + 263 L-Leucine + 53 L-Histidine + 114 L-Valine + 85 L-Proline + 168 L-Isoleucine | cytoplasm | - | - | -
PAS_chr3_0898_folding_c: PAS_chr3_0898 folding into c | PAS_chr3_0898_peptide → PAS_chr3_0898_folding | cytoplasm | - | - | -
PAS_chr3_0898_misfold_c: PAS_chr3_0898 Misfolding | PAS_chr3_0898_folding → PAS_chr3_0898_misfolding | cytoplasm | - | - | -
PAS_chr3_0898_degradation_misfolding_c: PAS_chr3_0898 Misfolding | PAS_chr3_0898_misfolding → PAS_chr3_0898_subunit | cytoplasm | - | - | -
r_PAS_chr3_0898_subunit_degradation | 1189 H2O + 1189 ATP + PAS_chr3_0898_subunit → 1189 H+ + 1189 Phosphate + 35 L-Glutamine + 87 L-Glutamate + 1189 ADP + 22 L-Methionine + 84 L-Serine + 54 L-Alanine + 58 L-Aspartate + 48 Glycine + 40 L-Asparagine + 26 L-Arginine + 7 L-Tryptophan + 25 L-Phenylalanine + 59 L-Lysine + 29 L-Tyrosine + 51 L-Threonine + 7 L-Cysteine + 127 L-Leucine + 16 L-Histidine + 59 L-Valine + 28 L-Proline + 54 L-Isoleucine | cytoplasm | - | - | -
PAS_chr3_1057_folding_c: PAS_chr3_1057 folding into c | PAS_chr3_1057_peptide → PAS_chr3_1057_folding | cytoplasm | - | - | -
PAS_chr3_1057_misfold_c: PAS_chr3_1057 Misfolding | PAS_chr3_1057_folding → PAS_chr3_1057_misfolding | cytoplasm | - | - | -
PAS_chr3_1057_degradation_misfolding_c: PAS_chr3_1057 Misfolding | PAS_chr3_1057_misfolding → PAS_chr3_1057_subunit | cytoplasm | - | - | -
r_PAS_chr3_1057_subunit_degradation | 171 H2O + 171 ATP + PAS_chr3_1057_subunit → 171 H+ + 171 Phosphate + 5 L-Glutamine + 6 L-Glutamate + 171 ADP + 3 L-Methionine + 9 L-Serine + 10 L-Alanine + 4 L-Aspartate + 8 Glycine + 6 L-Asparagine + 14 L-Arginine + L-Tryptophan + 3 L-Phenylalanine + 16 L-Lysine + 5 L-Tyrosine + 6 L-Threonine + L-Cysteine + 9 L-Leucine + 7 L-Histidine + 9 L-Valine + 4 L-Proline + 7 L-Isoleucine | cytoplasm | - | - | -
PAS_chr3_1069_folding_c: PAS_chr3_1069 folding into c | PAS_chr3_1069_peptide → PAS_chr3_1069_folding | cytoplasm | - | - | -
PAS_chr3_1069_misfold_c: PAS_chr3_1069 Misfolding | PAS_chr3_1069_folding → PAS_chr3_1069_misfolding | cytoplasm | - | - | -
PAS_chr3_1069_degradation_misfolding_c: PAS_chr3_1069 Misfolding | PAS_chr3_1069_misfolding → PAS_chr3_1069_subunit | cytoplasm | - | - | -
r_PAS_chr3_1069_subunit_degradation | 565 H2O + 565 ATP + PAS_chr3_1069_subunit → 565 H+ + 565 Phosphate + 22 L-Glutamine + 36 L-Glutamate + 565 ADP + 10 L-Methionine + 47 L-Serine + 27 L-Alanine + 26 L-Aspartate + 10 Glycine + 21 L-Asparagine + 16 L-Arginine + 2 L-Tryptophan + 16 L-Phenylalanine + 40 L-Lysine + 17 L-Tyrosine + 13 L-Threonine + 4 L-Cysteine + 63 L-Leucine + 6 L-Histidine + 21 L-Valine + 7 L-Proline + 32 L-Isoleucine | cytoplasm | - | - | -
PAS_chr3_1083_folding_c: PAS_chr3_1083 folding into c | PAS_chr3_1083_peptide → PAS_chr3_1083_folding | cytoplasm | - | - | -
PAS_chr3_1083_misfold_c: PAS_chr3_1083 Misfolding | PAS_chr3_1083_folding → PAS_chr3_1083_misfolding | cytoplasm | - | - | -
PAS_chr3_1083_degradation_misfolding_c: PAS_chr3_1083 Misfolding | PAS_chr3_1083_misfolding → PAS_chr3_1083_subunit | cytoplasm | - | - | -
r_PAS_chr3_1083_subunit_degradation | 347 H2O + 347 ATP + PAS_chr3_1083_subunit → 347 H+ + 347 Phosphate + 10 L-Glutamine + 22 L-Glutamate + 347 ADP + 8 L-Methionine + 20 L-Serine + 17 L-Alanine + 22 L-Aspartate + 20 Glycine + 14 L-Asparagine + 13 L-Arginine + 13 L-Phenylalanine + 16 L-Lysine + 3 L-Tyrosine + 14 L-Threonine + 26 L-Leucine + 10 L-Histidine + 13 L-Valine + 10 L-Proline + 17 L-Isoleucine | cytoplasm | - | - | -
PAS_chr3_1176_folding_c: PAS_chr3_1176 folding into c | PAS_chr3_1176_peptide → PAS_chr3_1176_folding | cytoplasm | - | - | -
PAS_chr3_1176_misfold_c: PAS_chr3_1176 Misfolding | PAS_chr3_1176_folding → PAS_chr3_1176_misfolding | cytoplasm | - | - | -
PAS_chr3_1176_degradation_misfolding_c: PAS_chr3_1176 Misfolding | PAS_chr3_1176_misfolding → PAS_chr3_1176_subunit | cytoplasm | - | - | -
r_PAS_chr3_1176_subunit_degradation | 549 H2O + 549 ATP + PAS_chr3_1176_subunit → 549 H+ + 549 Phosphate + 24 L-Glutamine + 50 L-Glutamate + 549 ADP + 8 L-Methionine + 32 L-Serine + 27 L-Alanine + 56 L-Aspartate + 22 Glycine + 11 L-Asparagine + 20 L-Arginine + 3 L-Tryptophan + 18 L-Phenylalanine + 49 L-Lysine + 15 L-Tyrosine + 7 L-Threonine + 34 L-Leucine + 2 L-Histidine + 12 L-Valine + 16 L-Proline + 18 L-Isoleucine | cytoplasm | - | - | -
PAS_chr3_1200_folding_c: PAS_chr3_1200 folding into c | PAS_chr3_1200_peptide → PAS_chr3_1200_folding | cytoplasm | - | - | -
PAS_chr3_1200_misfold_c: PAS_chr3_1200 Misfolding | PAS_chr3_1200_folding → PAS_chr3_1200_misfolding | cytoplasm | - | - | -
PAS_chr3_1200_degradation_misfolding_c: PAS_chr3_1200 Misfolding | PAS_chr3_1200_misfolding → PAS_chr3_1200_subunit | cytoplasm | - | - | -
r_PAS_chr3_1200_subunit_degradation | 187 H2O + 187 ATP + PAS_chr3_1200_subunit → 187 H+ + 187 Phosphate + 5 L-Glutamine + 17 L-Glutamate + 187 ADP + 2 L-Methionine + 14 L-Serine + 14 L-Alanine + 10 L-Aspartate + 8 Glycine + 3 L-Asparagine + 6 L-Arginine + 2 L-Tryptophan + L-Phenylalanine + 9 L-Lysine + L-Tyrosine + 3 L-Threonine + 5 L-Cysteine + 15 L-Leucine + 2 L-Histidine + 18 L-Valine + 2 L-Proline + 8 L-Isoleucine | cytoplasm | - | - | -
PAS_chr4_0041_folding_c: PAS_chr4_0041 folding into c | PAS_chr4_0041_peptide → PAS_chr4_0041_folding | cytoplasm | - | - | -
PAS_chr4_0041_misfold_c: PAS_chr4_0041 Misfolding | PAS_chr4_0041_folding → PAS_chr4_0041_misfolding | cytoplasm | - | - | -
PAS_chr4_0041_degradation_misfolding_c: PAS_chr4_0041 Misfolding | PAS_chr4_0041_misfolding → PAS_chr4_0041_subunit | cytoplasm | - | - | -
r_PAS_chr4_0041_subunit_degradation | 167 H2O + 167 ATP + PAS_chr4_0041_subunit → 167 H+ + 167 Phosphate + 5 L-Glutamine + 12 L-Glutamate + 167 ADP + 2 L-Methionine + 8 L-Serine + 5 L-Alanine + 8 L-Aspartate + 7 Glycine + 6 L-Asparagine + 5 L-Arginine + L-Tryptophan + 7 L-Phenylalanine + 13 L-Lysine + 9 L-Tyrosine + 10 L-Threonine + 8 L-Leucine + 2 L-Histidine + 6 L-Valine + 4 L-Proline + 12 L-Isoleucine | cytoplasm | - | - | -
PAS_chr4_0066_folding_c: PAS_chr4_0066 folding into c | PAS_chr4_0066_peptide → PAS_chr4_0066_folding | cytoplasm | - | - | -
PAS_chr4_0066_misfold_c: PAS_chr4_0066 Misfolding | PAS_chr4_0066_folding → PAS_chr4_0066_misfolding | cytoplasm | - | - | -
PAS_chr4_0066_degradation_misfolding_c: PAS_chr4_0066 Misfolding | PAS_chr4_0066_misfolding → PAS_chr4_0066_subunit | cytoplasm | - | - | -
r_PAS_chr4_0066_subunit_degradation | 325 H2O + 325 ATP + PAS_chr4_0066_subunit → 325 H+ + 325 Phosphate + 9 L-Glutamine + 18 L-Glutamate + 325 ADP + 9 L-Methionine + 20 L-Serine + 27 L-Alanine + 15 L-Aspartate + 15 Glycine + 7 L-Asparagine + 13 L-Arginine + L-Tryptophan + 11 L-Phenylalanine + 18 L-Lysine + 12 L-Tyrosine + 12 L-Threonine + L-Cysteine + 19 L-Leucine + 2 L-Histidine + 15 L-Valine + 9 L-Proline + 18 L-Isoleucine | cytoplasm | - | - | -
PAS_chr4_0082_folding_c: PAS_chr4_0082 folding into c | PAS_chr4_0082_peptide → PAS_chr4_0082_folding | cytoplasm | - | - | -
PAS_chr4_0082_misfold_c: PAS_chr4_0082 Misfolding | PAS_chr4_0082_folding → PAS_chr4_0082_misfolding | cytoplasm | - | - | -
PAS_chr4_0082_degradation_misfolding_c: PAS_chr4_0082 Misfolding | PAS_chr4_0082_misfolding → PAS_chr4_0082_subunit | cytoplasm | - | - | -
r_PAS_chr4_0082_subunit_degradation | 553 H2O + 553 ATP + PAS_chr4_0082_subunit → 553 H+ + 553 Phosphate + 16 L-Glutamine + 35 L-Glutamate + 553 ADP + 6 L-Methionine + 32 L-Serine + 27 L-Alanine + 36 L-Aspartate + 36 Glycine + 20 L-Asparagine + 10 L-Arginine + 9 L-Tryptophan + 19 L-Phenylalanine + 15 L-Lysine + 7 L-Tyrosine + 33 L-Threonine + 3 L-Cysteine + 32 L-Leucine + 9 L-Histidine + 34 L-Valine + 15 L-Proline + 33 L-Isoleucine | cytoplasm | - | - | -
PAS_chr4_0094_folding_c: PAS_chr4_0094 folding into c | PAS_chr4_0094_peptide → PAS_chr4_0094_folding | cytoplasm | - | - | -
PAS_chr4_0094_misfold_c: PAS_chr4_0094 Misfolding | PAS_chr4_0094_folding → PAS_chr4_0094_misfolding | cytoplasm | - | - | -
PAS_chr4_0094_degradation_misfolding_c: PAS_chr4_0094 Misfolding | PAS_chr4_0094_misfolding → PAS_chr4_0094_subunit | cytoplasm | - | - | -
r_PAS_chr4_0094_subunit_degradation | 306 H2O + 306 ATP + PAS_chr4_0094_subunit → 306 H+ + 306 Phosphate + 13 L-Glutamine + 19 L-Glutamate + 306 ADP + 5 L-Methionine + 9 L-Serine + 20 L-Alanine + 11 L-Aspartate + 16 Glycine + 7 L-Asparagine + 24 L-Arginine + 8 L-Phenylalanine + 30 L-Lysine + 6 L-Tyrosine + 8 L-Threonine + 3 L-Cysteine + 17 L-Leucine + 4 L-Histidine + 14 L-Valine + 8 L-Proline + 15 L-Isoleucine | cytoplasm | - | - | -
PAS_chr4_0107_folding_c: PAS_chr4_0107 folding into c | PAS_chr4_0107_peptide → PAS_chr4_0107_folding | cytoplasm | - | - | -
PAS_chr4_0107_misfold_c: PAS_chr4_0107 Misfolding | PAS_chr4_0107_folding → PAS_chr4_0107_misfolding | cytoplasm | - | - | -
PAS_chr4_0107_degradation_misfolding_c: PAS_chr4_0107 Misfolding | PAS_chr4_0107_misfolding → PAS_chr4_0107_subunit | cytoplasm | - | - | -
r_PAS_chr4_0107_subunit_degradation | 330 H2O + 330 ATP + PAS_chr4_0107_subunit → 330 H+ + 330 Phosphate + 8 L-Glutamine + 9 L-Glutamate + 330 ADP + 3 L-Methionine + 13 L-Serine + 23 L-Alanine + 8 L-Aspartate + 36 Glycine + 12 L-Asparagine + 24 L-Arginine + L-Tryptophan + 5 L-Phenylalanine + 21 L-Lysine + 5 L-Tyrosine + 14 L-Threonine + 16 L-Leucine + 8 L-Histidine + 17 L-Valine + 11 L-Proline + 21 L-Isoleucine | cytoplasm | - | - | -
PAS_chr4_0131_folding_c: PAS_chr4_0131 folding into c | PAS_chr4_0131_peptide → PAS_chr4_0131_folding | cytoplasm | - | - | -
PAS_chr4_0131_misfold_c: PAS_chr4_0131 Misfolding | PAS_chr4_0131_folding → PAS_chr4_0131_misfolding | cytoplasm | - | - | -
PAS_chr4_0131_degradation_misfolding_c: PAS_chr4_0131 Misfolding | PAS_chr4_0131_misfolding → PAS_chr4_0131_subunit | cytoplasm | - | - | -
r_PAS_chr4_0131_subunit_degradation | 217 H2O + 217 ATP + PAS_chr4_0131_subunit → 217 H+ + 217 Phosphate + 4 L-Glutamine + 13 L-Glutamate + 217 ADP + 3 L-Methionine + 11 L-Serine + 14 L-Alanine + 11 L-Aspartate + 10 Glycine + 5 L-Asparagine + 10 L-Arginine + 8 L-Phenylalanine + 15 L-Lysine + 4 L-Tyrosine + 7 L-Threonine + 20 L-Leucine + 4 L-Histidine + 14 L-Valine + 9 L-Proline + 6 L-Isoleucine | cytoplasm | - | - | -
PAS_chr4_0139_folding_c: PAS_chr4_0139 folding into c | PAS_chr4_0139_peptide → PAS_chr4_0139_folding | cytoplasm | - | - | -
PAS_chr4_0139_misfold_c: PAS_chr4_0139 Misfolding | PAS_chr4_0139_folding → PAS_chr4_0139_misfolding | cytoplasm | - | - | -
PAS_chr4_0139_degradation_misfolding_c: PAS_chr4_0139 Misfolding | PAS_chr4_0139_misfolding → PAS_chr4_0139_subunit | cytoplasm | - | - | -
r_PAS_chr4_0139_subunit_degradation | 504 H2O + 504 ATP + PAS_chr4_0139_subunit → 504 H+ + 504 Phosphate + 10 L-Glutamine + 18 L-Glutamate + 504 ADP + 7 L-Methionine + 25 L-Serine + 30 L-Alanine + 18 L-Aspartate + 29 Glycine + 10 L-Asparagine + 30 L-Arginine + 7 L-Tryptophan + 15 L-Phenylalanine + 41 L-Lysine + 11 L-Tyrosine + 30 L-Threonine + 2 L-Cysteine + 21 L-Leucine + 15 L-Histidine + 36 L-Valine + 16 L-Proline + 18 L-Isoleucine | cytoplasm | - | - | -
PAS_chr4_0180_folding_c: PAS_chr4_0180 folding into c | PAS_chr4_0180_peptide → PAS_chr4_0180_folding | cytoplasm | - | - | -
PAS_chr4_0180_misfold_c: PAS_chr4_0180 Misfolding | PAS_chr4_0180_folding → PAS_chr4_0180_misfolding | cytoplasm | - | - | -
PAS_chr4_0180_degradation_misfolding_c: PAS_chr4_0180 Misfolding | PAS_chr4_0180_misfolding → PAS_chr4_0180_subunit | cytoplasm | - | - | -
r_PAS_chr4_0180_subunit_degradation | 152 H2O + 152 ATP + PAS_chr4_0180_subunit → 152 H+ + 152 Phosphate + L-Glutamine + 11 L-Glutamate + 152 ADP + 5 L-Methionine + 3 L-Serine + 7 L-Alanine + 7 L-Aspartate + 6 Glycine + 5 L-Asparagine + 10 L-Arginine + L-Tryptophan + 5 L-Phenylalanine + 15 L-Lysine + 3 L-Tyrosine + 5 L-Threonine + 9 L-Leucine + 2 L-Histidine + 13 L-Valine + 5 L-Proline + 5 L-Isoleucine | cytoplasm | - | - | -
PAS_chr4_0201_folding_c: PAS_chr4_0201 folding into c | PAS_chr4_0201_peptide → PAS_chr4_0201_folding | cytoplasm | - | - | -
PAS_chr4_0201_misfold_c: PAS_chr4_0201 Misfolding | PAS_chr4_0201_folding → PAS_chr4_0201_misfolding | cytoplasm | - | - | -
PAS_chr4_0201_degradation_misfolding_c: PAS_chr4_0201 Misfolding | PAS_chr4_0201_misfolding → PAS_chr4_0201_subunit | cytoplasm | - | - | -
r_PAS_chr4_0201_subunit_degradation | 698 H2O + 698 ATP + PAS_chr4_0201_subunit → 698 H+ + 698 Phosphate + 21 L-Glutamine + 26 L-Glutamate + 698 ADP + 14 L-Methionine + 26 L-Serine + 40 L-Alanine + 35 L-Aspartate + 73 Glycine + 28 L-Asparagine + 41 L-Arginine + 6 L-Tryptophan + 19 L-Phenylalanine + 28 L-Lysine + 21 L-Tyrosine + 27 L-Threonine + 7 L-Cysteine + 35 L-Leucine + 7 L-Histidine + 31 L-Valine + 25 L-Proline + 28 L-Isoleucine | cytoplasm | - | - | -
PAS_chr4_0208_folding_c: PAS_chr4_0208 folding into c | PAS_chr4_0208_peptide → PAS_chr4_0208_folding | cytoplasm | - | - | -
PAS_chr4_0208_misfold_c: PAS_chr4_0208 Misfolding | PAS_chr4_0208_folding → PAS_chr4_0208_misfolding | cytoplasm | - | - | -
PAS_chr4_0208_degradation_misfolding_c: PAS_chr4_0208 Misfolding | PAS_chr4_0208_misfolding → PAS_chr4_0208_subunit | cytoplasm | - | - | -
r_PAS_chr4_0208_subunit_degradation | 258 H2O + 258 ATP + PAS_chr4_0208_subunit → 258 H+ + 258 Phosphate + 5 L-Glutamine + 15 L-Glutamate + 258 ADP + 4 L-Methionine + 10 L-Serine + 19 L-Alanine + 5 L-Aspartate + 15 Glycine + 6 L-Asparagine + 19 L-Arginine + L-Tryptophan + 10 L-Phenylalanine + 23 L-Lysine + 8 L-Tyrosine + 8 L-Threonine + L-Cysteine + 17 L-Leucine + 5 L-Histidine + 16 L-Valine + 7 L-Proline + 6 L-Isoleucine | cytoplasm | - | - | -
PAS_chr4_0211_folding_c: PAS_chr4_0211 folding into c | PAS_chr4_0211_peptide → PAS_chr4_0211_folding | cytoplasm | - | - | -
PAS_chr4_0211_misfold_c: PAS_chr4_0211 Misfolding | PAS_chr4_0211_folding → PAS_chr4_0211_misfolding | cytoplasm | - | - | -
PAS_chr4_0211_degradation_misfolding_c: PAS_chr4_0211 Misfolding | PAS_chr4_0211_misfolding → PAS_chr4_0211_subunit | cytoplasm | - | - | -
r_PAS_chr4_0211_subunit_degradation | 244 H2O + 244 ATP + PAS_chr4_0211_subunit → 244 H+ + 244 Phosphate + 8 L-Glutamine + 16 L-Glutamate + 244 ADP + 2 L-Methionine + 12 L-Serine + 8 L-Alanine + 10 L-Aspartate + 7 Glycine + 4 L-Asparagine + 10 L-Arginine + 9 L-Phenylalanine + 20 L-Lysine + 3 L-Tyrosine + 11 L-Threonine + 20 L-Leucine + 3 L-Histidine + 19 L-Valine + 12 L-Proline + 15 L-Isoleucine | cytoplasm | - | - | -
PAS_chr4_0246_folding_c: PAS_chr4_0246 folding into c | PAS_chr4_0246_peptide → PAS_chr4_0246_folding | cytoplasm | - | - | -
PAS_chr4_0246_misfold_c: PAS_chr4_0246 Misfolding | PAS_chr4_0246_folding → PAS_chr4_0246_misfolding | cytoplasm | - | - | -